# Biosynthesis of secondary metabolites - Alternaria alternata (part 1 of 3)
KEGG pathway aalt01110
Organism: Alternaria alternata (Eukaryotes > Fungi > Ascomycetes > Dothideomycetes)
Derived from the reference map by orthology, which does not show that the pathway is active here.
Class: Pathway map

## Ergocalciferol biosynthesis, FPP => ergosterol/ergocalciferol (module M00102, complete in this genome)
(1) trans,trans-Farnesyl diphosphate <=> Presqualene diphosphate. 2 trans,trans-Farnesyl diphosphate <=> Diphosphate + Presqualene diphosphate (R00702, EC 2.5.1.21). Catalysed by farnesyl-diphosphate farnesyltransferase: CC77DRAFT_1015801.
(2) Presqualene diphosphate <=> Squalene. Presqualene diphosphate + NADPH + H+ <=> Diphosphate + Squalene + NADP+ (R02872, EC 2.5.1.21). Catalysed by farnesyl-diphosphate farnesyltransferase: CC77DRAFT_1015801.
(3) Squalene <=> (S)-2,3-Epoxysqualene. Squalene + Oxygen + [Reduced NADPH---hemoprotein reductase] <=> (S)-2,3-Epoxysqualene + [Oxidized NADPH---hemoprotein reductase] + H2O (R02874, EC 1.14.14.17). Catalysed by squalene monooxygenase: CC77DRAFT_1015578.
(4) (S)-2,3-Epoxysqualene <=> Lanosterol (R03199, EC 5.4.99.7). Catalysed by lanosterol synthase: CC77DRAFT_728315.
(5) Lanosterol <=> 4,4-Dimethyl-5alpha-cholesta-8,14,24-trien-3beta-ol. Lanosterol + 3 [Reduced NADPH---hemoprotein reductase] + 3 Oxygen <=> 4,4-Dimethyl-5alpha-cholesta-8,14,24-trien-3beta-ol + Formate + 3 [Oxidized NADPH---hemoprotein reductase] + 4 H2O (R05640, EC 1.14.14.154). Catalysed by sterol 14alpha-demethylase: CC77DRAFT_1030793.
(6) 4,4-Dimethyl-5alpha-cholesta-8,14,24-trien-3beta-ol <=> 14-Demethyllanosterol. 14-Demethyllanosterol + NADP+ <=> 4,4-Dimethyl-5alpha-cholesta-8,14,24-trien-3beta-ol + NADPH + H+ (R05639, EC 1.3.1.70). Catalysed by Delta14-sterol reductase: CC77DRAFT_259954.
(7) 14-Demethyllanosterol <=> 4alpha-Methylzymosterol-4-carboxylate. 14-Demethyllanosterol + 6 Ferrocytochrome b5 + 3 Oxygen + 6 H+ <=> 4alpha-Methylzymosterol-4-carboxylate + 6 Ferricytochrome b5 + 4 H2O (R07509, EC 1.14.18.9). Catalysed by methylsterol monooxygenase: CC77DRAFT_1078410.
(8) 4alpha-Methylzymosterol-4-carboxylate <=> 3-Keto-4-methylzymosterol. 4alpha-Methylzymosterol-4-carboxylate + NADP+ <=> 3-Keto-4-methylzymosterol + NADPH + H+ + CO2 (R07494, EC 1.1.1.170). Catalysed by sterol-4alpha-carboxylate 3-dehydrogenase (decarboxylating): CC77DRAFT_1044889, CC77DRAFT_590852, CC77DRAFT_933025.
(9) 3-Keto-4-methylzymosterol <=> 4alpha-Methylzymosterol. 3-Keto-4-methylzymosterol + NADPH + H+ <=> 4alpha-Methylzymosterol + NADP+ (R07495, EC 1.1.1.270). Catalysed by 3-keto steroid reductase: CC77DRAFT_76456.
(10) 4alpha-Methylzymosterol <=> 4alpha-Carboxy-5alpha-cholesta-8,24-dien-3beta-ol. 4alpha-Methylzymosterol + 6 Ferrocytochrome b5 + 3 Oxygen + 6 H+ <=> 4alpha-Carboxy-5alpha-cholesta-8,24-dien-3beta-ol + 6 Ferricytochrome b5 + 4 H2O (R12403, EC 1.14.18.9). Catalysed by methylsterol monooxygenase: CC77DRAFT_1078410.
(11) 4alpha-Carboxy-5alpha-cholesta-8,24-dien-3beta-ol <=> Zymosterone. 4alpha-Carboxy-5alpha-cholesta-8,24-dien-3beta-ol + NADP+ <=> Zymosterone + NADPH + H+ + CO2 (R12404, EC 1.1.1.170). Catalysed by sterol-4alpha-carboxylate 3-dehydrogenase (decarboxylating): CC77DRAFT_1044889, CC77DRAFT_590852, CC77DRAFT_933025.
(12) Zymosterone <=> Zymosterol. Zymosterone + NADPH + H+ <=> Zymosterol + NADP+ (R12405, EC 1.1.1.270). Catalysed by 3-keto steroid reductase: CC77DRAFT_76456.
(13) Zymosterol <=> Fecosterol. S-Adenosyl-L-methionine + Zymosterol <=> S-Adenosyl-L-homocysteine + Fecosterol (R04427, EC 2.1.1.41). Catalysed by sterol 24-C-methyltransferase: CC77DRAFT_1024280, CC77DRAFT_984927.
(14) Fecosterol <=> Episterol (R07497). Catalysed by C-8 sterol isomerase: CC77DRAFT_1063794.
(15) Episterol <=> 5-Dehydroepisterol. Episterol + 2 Ferrocytochrome b5 + Oxygen + 2 H+ <=> 5-Dehydroepisterol + 2 Ferricytochrome b5 + 2 H2O (R07491, EC 1.14.19.20). Catalysed by Delta7-sterol 5-desaturase: CC77DRAFT_934207, CC77DRAFT_990455.
(16) 5-Dehydroepisterol <=> Ergosta-5,7,22,24(28)-tetraen-3beta-ol. 5-Dehydroepisterol + NADPH + H+ + Oxygen <=> Ergosta-5,7,22,24(28)-tetraen-3beta-ol + NADP+ + 2 H2O (R07506, EC 1.14.19.41). Catalysed by sterol 22-desaturase: CC77DRAFT_991604.
(17) Ergosta-5,7,22,24(28)-tetraen-3beta-ol <=> Ergosterol. Ergosterol + NADP+ <=> Ergosta-5,7,22,24(28)-tetraen-3beta-ol + NADPH + H+ (R05641, EC 1.3.1.71). Catalysed by Delta24(24(1))-sterol reductase: CC77DRAFT_910557, CC77DRAFT_979736.
(18) Ergosterol => Vitamin D2. Ergosterol + hn <=> Vitamin D2 (R03677). Non-enzymatic.

## Valine/isoleucine biosynthesis, pyruvate => valine / 2-oxobutanoate => isoleucine (module M00019, complete in this genome)
(1) Pyruvate <=> (S)-2-Acetolactate. (S)-2-Acetolactate + CO2 <=> 2 Pyruvate (R00226, EC 2.2.1.6). Catalysed by acetolactate synthase I/II/III large subunit: CC77DRAFT_546152; acetolactate synthase I/III small subunit: CC77DRAFT_993726.
(2) (S)-2-Acetolactate <=> 3-Hydroxy-3-methyl-2-oxobutanoic acid (R05071, EC 1.1.1.86). Catalysed by ketol-acid reductoisomerase: CC77DRAFT_1051390.
(3) 3-Hydroxy-3-methyl-2-oxobutanoic acid <=> (R)-2,3-Dihydroxy-3-methylbutanoate. (R)-2,3-Dihydroxy-3-methylbutanoate + NADP+ <=> 3-Hydroxy-3-methyl-2-oxobutanoic acid + NADPH + H+ (R04440, EC 1.1.1.86). Catalysed by ketol-acid reductoisomerase: CC77DRAFT_1051390.
Alternative to steps 2-3: (S)-2-Acetolactate => (R)-2,3-Dihydroxy-3-methylbutanoate. (R)-2,3-Dihydroxy-3-methylbutanoate + NADP+ <=> (S)-2-Acetolactate + NADPH + H+ (R04439, EC 1.1.1.86). Catalysed by ketol-acid reductoisomerase: CC77DRAFT_1051390.
(4) (R)-2,3-Dihydroxy-3-methylbutanoate <=> 3-Methyl-2-oxobutanoic acid. (R)-2,3-Dihydroxy-3-methylbutanoate <=> 3-Methyl-2-oxobutanoic acid + H2O (R04441, EC 4.2.1.9). Catalysed by dihydroxy-acid dehydratase: CC77DRAFT_1015495, CC77DRAFT_1063831.
(5) 3-Methyl-2-oxobutanoic acid <=> L-Valine. L-Valine + 2-Oxoglutarate <=> 3-Methyl-2-oxobutanoic acid + L-Glutamate (R01214, EC 2.6.1.42). Catalysed by branched-chain amino acid aminotransferase: CC77DRAFT_1015420, CC77DRAFT_1019197, CC77DRAFT_1020056, CC77DRAFT_222929.
(6) New starting compound: 2-Oxobutanoate <=> (S)-2-Aceto-2-hydroxybutanoate. Pyruvate + 2-Oxobutanoate <=> (S)-2-Aceto-2-hydroxybutanoate + CO2 (R08648, EC 2.2.1.6). Catalysed by acetolactate synthase I/II/III large subunit: CC77DRAFT_546152; acetolactate synthase I/III small subunit: CC77DRAFT_993726.
(7) (S)-2-Aceto-2-hydroxybutanoate <=> (R)-3-Hydroxy-3-methyl-2-oxopentanoate (R05069, EC 1.1.1.86). Catalysed by ketol-acid reductoisomerase: CC77DRAFT_1051390.
(8) (R)-3-Hydroxy-3-methyl-2-oxopentanoate <=> (R)-2,3-Dihydroxy-3-methylpentanoate. (R)-2,3-Dihydroxy-3-methylpentanoate + NADP+ <=> (R)-3-Hydroxy-3-methyl-2-oxopentanoate + NADPH + H+ (R05068, EC 1.1.1.86). Catalysed by ketol-acid reductoisomerase: CC77DRAFT_1051390.
(9) (R)-2,3-Dihydroxy-3-methylpentanoate <=> (S)-3-Methyl-2-oxopentanoic acid. (R)-2,3-Dihydroxy-3-methylpentanoate <=> (S)-3-Methyl-2-oxopentanoic acid + H2O (R05070, EC 4.2.1.9). Catalysed by dihydroxy-acid dehydratase: CC77DRAFT_1015495, CC77DRAFT_1063831.
(10) (S)-3-Methyl-2-oxopentanoic acid <=> L-Isoleucine. L-Isoleucine + 2-Oxoglutarate <=> (S)-3-Methyl-2-oxopentanoic acid + L-Glutamate (R02199, EC 2.6.1.42). Catalysed by branched-chain amino acid aminotransferase: CC77DRAFT_1015420, CC77DRAFT_1019197, CC77DRAFT_1020056, CC77DRAFT_222929.

## Histidine biosynthesis, PRPP => histidine (module M00026, complete in this genome)
(1) 5-Phospho-alpha-D-ribose 1-diphosphate <=> 1-(5-Phospho-D-ribosyl)-ATP. 1-(5-Phospho-D-ribosyl)-ATP + Diphosphate <=> ATP + 5-Phospho-alpha-D-ribose 1-diphosphate (R01071, EC 2.4.2.17). Catalysed by ATP phosphoribosyltransferase: CC77DRAFT_1019985.
(2) 1-(5-Phospho-D-ribosyl)-ATP <=> Phosphoribosyl-AMP. 1-(5-Phospho-D-ribosyl)-ATP + H2O <=> Phosphoribosyl-AMP + Diphosphate (R04035, EC 3.6.1.31). Catalysed by phosphoribosyl-ATP pyrophosphohydrolase / phosphoribosyl-AMP cyclohydrolase / histidinol dehydrogenase: CC77DRAFT_800888.
(3) Phosphoribosyl-AMP <=> 5-(5-Phospho-D-ribosylaminoformimino)-1-(5-phosphoribosyl)-imidazole-4-carboxamide. Phosphoribosyl-AMP + H2O <=> 5-(5-Phospho-D-ribosylaminoformimino)-1-(5-phosphoribosyl)-imidazole-4-carboxamide (R04037, EC 3.5.4.19). Catalysed by phosphoribosyl-ATP pyrophosphohydrolase / phosphoribosyl-AMP cyclohydrolase / histidinol dehydrogenase: CC77DRAFT_800888.
(4) 5-(5-Phospho-D-ribosylaminoformimino)-1-(5-phosphoribosyl)-imidazole-4-carboxamide <=> N-(5'-Phospho-D-1'-ribulosylformimino)-5-amino-1-(5''-phospho-D-ribosyl)-4-imidazolecarboxamide (R04640, EC 5.3.1.16). Catalysed by phosphoribosylformimino-5-aminoimidazole carboxamide ribotide isomerase: CC77DRAFT_990468.
(5) N-(5'-Phospho-D-1'-ribulosylformimino)-5-amino-1-(5''-phospho-D-ribosyl)-4-imidazolecarboxamide <=> D-erythro-1-(Imidazol-4-yl)glycerol 3-phosphate. N-(5'-Phospho-D-1'-ribulosylformimino)-5-amino-1-(5''-phospho-D-ribosyl)-4-imidazolecarboxamide + L-Glutamine <=> D-erythro-1-(Imidazol-4-yl)glycerol 3-phosphate + 1-(5'-Phosphoribosyl)-5-amino-4-imidazolecarboxamide + L-Glutamate (R04558, EC 4.3.2.10). Catalysed by imidazole glycerol-phosphate synthase: CC77DRAFT_951205.
(6) D-erythro-1-(Imidazol-4-yl)glycerol 3-phosphate <=> 3-(Imidazol-4-yl)-2-oxopropyl phosphate. D-erythro-1-(Imidazol-4-yl)glycerol 3-phosphate <=> 3-(Imidazol-4-yl)-2-oxopropyl phosphate + H2O (R03457, EC 4.2.1.19). Catalysed by imidazoleglycerol-phosphate dehydratase: CC77DRAFT_933937.
(7) 3-(Imidazol-4-yl)-2-oxopropyl phosphate <=> L-Histidinol phosphate. L-Histidinol phosphate + 2-Oxoglutarate <=> 3-(Imidazol-4-yl)-2-oxopropyl phosphate + L-Glutamate (R03243, EC 2.6.1.9). Catalysed by histidinol-phosphate aminotransferase: CC77DRAFT_1031893, CC77DRAFT_1061284.
(8) L-Histidinol phosphate <=> L-Histidinol. L-Histidinol phosphate + H2O <=> L-Histidinol + Orthophosphate (R03013, EC 3.1.3.15). Catalysed by histidinol-phosphatase (PHP family): CC77DRAFT_1017479.
(9) L-Histidinol <=> L-Histidinal. L-Histidinol + NAD+ <=> L-Histidinal + NADH + H+ (R03012, EC 1.1.1.23). Catalysed by phosphoribosyl-ATP pyrophosphohydrolase / phosphoribosyl-AMP cyclohydrolase / histidinol dehydrogenase: CC77DRAFT_800888.
(10) L-Histidinal <=> L-Histidine. L-Histidinal + H2O + NAD+ <=> L-Histidine + NADH + H+ (R01163, EC 1.1.1.23). Catalysed by phosphoribosyl-ATP pyrophosphohydrolase / phosphoribosyl-AMP cyclohydrolase / histidinol dehydrogenase: CC77DRAFT_800888.

## Heme biosynthesis, animals and fungi, glycine => heme (module M00868, complete in this genome)
(1) Glycine <=> 5-Aminolevulinate. Succinyl-CoA + Glycine <=> 5-Aminolevulinate + CoA + CO2 (R00830, EC 2.3.1.37). Catalysed by 5-aminolevulinate synthase: CC77DRAFT_1021013.
(2) 5-Aminolevulinate <=> Porphobilinogen. 2 5-Aminolevulinate <=> Porphobilinogen + 2 H2O (R00036, EC 4.2.1.24). Catalysed by porphobilinogen synthase: CC77DRAFT_555251.
(3) Porphobilinogen <=> Hydroxymethylbilane. 4 Porphobilinogen + H2O <=> Hydroxymethylbilane + 4 Ammonia (R00084, EC 2.5.1.61). Catalysed by hydroxymethylbilane synthase: CC77DRAFT_1018015.
(4) Hydroxymethylbilane <=> Uroporphyrinogen III. Hydroxymethylbilane <=> Uroporphyrinogen III + H2O (R03165, EC 4.2.1.75). Catalysed by uroporphyrinogen-III synthase: CC77DRAFT_468041.
(5) Uroporphyrinogen III <=> Coproporphyrinogen III. Uroporphyrinogen III <=> Coproporphyrinogen III + 4 CO2 (R03197, EC 4.1.1.37). Catalysed by uroporphyrinogen decarboxylase: CC77DRAFT_1008148.
(6) Coproporphyrinogen III <=> Protoporphyrinogen IX. Coproporphyrinogen III + Oxygen <=> Protoporphyrinogen IX + 2 CO2 + 2 H2O (R03220, EC 1.3.3.3). Catalysed by coproporphyrinogen III oxidase: CC77DRAFT_941987.
(7) Protoporphyrinogen IX <=> Protoporphyrin. Protoporphyrinogen IX + 3 Oxygen <=> Protoporphyrin + 3 Hydrogen peroxide (R03222, EC 1.3.3.4). Catalysed by protoporphyrinogen/coproporphyrinogen III oxidase: CC77DRAFT_1093189.
(8) Protoporphyrin <=> Heme. Protoporphyrin + Fe2+ <=> Heme + 2 H+ (R00310, EC 4.98.1.1). Catalysed by protoporphyrin/coproporphyrin ferrochelatase: CC77DRAFT_1015378.

## Shikimate pathway, phosphoenolpyruvate + erythrose-4P => chorismate (module M00022, complete in this genome)
(1) Phosphoenolpyruvate + D-Erythrose 4-phosphate <=> 2-Dehydro-3-deoxy-D-arabino-heptonate 7-phosphate. Phosphoenolpyruvate + D-Erythrose 4-phosphate + H2O <=> 2-Dehydro-3-deoxy-D-arabino-heptonate 7-phosphate + Orthophosphate (R01826, EC 2.5.1.54). Catalysed by 3-deoxy-7-phosphoheptulonate synthase: CC77DRAFT_1003890, CC77DRAFT_1008297, CC77DRAFT_624138.
(2) 2-Dehydro-3-deoxy-D-arabino-heptonate 7-phosphate <=> 3-Dehydroquinate. 2-Dehydro-3-deoxy-D-arabino-heptonate 7-phosphate <=> 3-Dehydroquinate + Orthophosphate (R03083, EC 4.2.3.4). Catalysed by 3-dehydroquinate synthase: CC77DRAFT_949959; pentafunctional AROM polypeptide: CC77DRAFT_1090647.
(3) 3-Dehydroquinate <=> 3-Dehydroshikimate. 3-Dehydroquinate <=> 3-Dehydroshikimate + H2O (R03084, EC 4.2.1.10). Catalysed by 3-dehydroquinate dehydratase I: CC77DRAFT_227552; 3-dehydroquinate dehydratase II: CC77DRAFT_1022646; pentafunctional AROM polypeptide: CC77DRAFT_1090647.
(4) 3-Dehydroshikimate <=> Shikimate. Shikimate + NADP+ <=> 3-Dehydroshikimate + NADPH + H+ (R02413, EC 1.1.1.25). Catalysed by pentafunctional AROM polypeptide: CC77DRAFT_1090647.
(5) Shikimate <=> Shikimate 3-phosphate. ATP + Shikimate <=> ADP + Shikimate 3-phosphate (R02412, EC 2.7.1.71). Catalysed by pentafunctional AROM polypeptide: CC77DRAFT_1090647.
(6) Shikimate 3-phosphate <=> 5-O-(1-Carboxyvinyl)-3-phosphoshikimate. Phosphoenolpyruvate + Shikimate 3-phosphate <=> Orthophosphate + 5-O-(1-Carboxyvinyl)-3-phosphoshikimate (R03460, EC 2.5.1.19). Catalysed by pentafunctional AROM polypeptide: CC77DRAFT_1090647.
(7) 5-O-(1-Carboxyvinyl)-3-phosphoshikimate <=> Chorismate. 5-O-(1-Carboxyvinyl)-3-phosphoshikimate <=> Chorismate + Orthophosphate (R01714, EC 4.2.3.5). Catalysed by chorismate synthase: CC77DRAFT_1022568.

## Glyoxylate cycle (module M00012, complete in this genome)
(1) Acetyl-CoA + Oxaloacetate <=> Citrate. Citrate + CoA <=> Acetyl-CoA + H2O + Oxaloacetate (R00351, EC 2.3.3.1, 2.3.3.5). Catalysed by citrate synthase: CC77DRAFT_1005031, CC77DRAFT_250650.
(2) Citrate <=> cis-Aconitate. Citrate <=> cis-Aconitate + H2O (R01325, EC 4.2.1.3). Catalysed by aconitate hydratase: CC77DRAFT_1016638, CC77DRAFT_930092.
(3) cis-Aconitate <=> Isocitrate. Isocitrate <=> cis-Aconitate + H2O (R01900, EC 4.2.1.3). Catalysed by aconitate hydratase: CC77DRAFT_1016638, CC77DRAFT_930092.
(4) Isocitrate <=> Glyoxylate. Isocitrate <=> Succinate + Glyoxylate (R00479, EC 4.1.3.1). Catalysed by isocitrate/methylisocitrate lyase: CC77DRAFT_926396, CC77DRAFT_926519, CC77DRAFT_931413.
(5) Acetyl-CoA + Glyoxylate <=> (S)-Malate. (S)-Malate + CoA <=> Acetyl-CoA + H2O + Glyoxylate (R00472, EC 2.3.3.9). Catalysed by malate synthase: CC77DRAFT_1056777.
(6) (S)-Malate <=> Oxaloacetate. (S)-Malate + NAD+ <=> Oxaloacetate + NADH + H+ (R00342, EC 1.1.1.37). Catalysed by malate dehydrogenase: CC77DRAFT_936963, CC77DRAFT_938580.

## Threonine biosynthesis, aspartate => homoserine => threonine (module M00018, complete in this genome)
(1) L-Aspartate <=> 4-Phospho-L-aspartate. ATP + L-Aspartate <=> ADP + 4-Phospho-L-aspartate (R00480, EC 2.7.2.4). Catalysed by aspartate kinase: CC77DRAFT_964837.
(2) 4-Phospho-L-aspartate <=> L-Aspartate 4-semialdehyde. L-Aspartate 4-semialdehyde + Orthophosphate + NADP+ <=> 4-Phospho-L-aspartate + NADPH + H+ (R02291, EC 1.2.1.11). Catalysed by aspartate-semialdehyde dehydrogenase: CC77DRAFT_1045611.
(3) L-Aspartate 4-semialdehyde <=> L-Homoserine. L-Homoserine + NAD+ <=> L-Aspartate 4-semialdehyde + NADH + H+ (R01773, EC 1.1.1.3). Catalysed by homoserine dehydrogenase: CC77DRAFT_1091826. Alternatively: L-Homoserine + NADP+ <=> L-Aspartate 4-semialdehyde + NADPH + H+ (R01775, EC 1.1.1.3). Catalysed by homoserine dehydrogenase: CC77DRAFT_1091826.
(4) L-Homoserine <=> O-Phospho-L-homoserine. ATP + L-Homoserine <=> ADP + O-Phospho-L-homoserine (R01771, EC 2.7.1.39). Catalysed by homoserine kinase: CC77DRAFT_273060.
(5) O-Phospho-L-homoserine <=> L-Threonine. O-Phospho-L-homoserine + H2O <=> L-Threonine + Orthophosphate (R01466, EC 4.2.3.1). Catalysed by threonine synthase: CC77DRAFT_985999.

## C5 isoprenoid biosynthesis, mevalonate pathway (module M00095, complete in this genome)
(1) Acetyl-CoA <=> Acetoacetyl-CoA. 2 Acetyl-CoA <=> CoA + Acetoacetyl-CoA (R00238, EC 2.3.1.16, 2.3.1.9). Catalysed by acetyl-CoA C-acetyltransferase: CC77DRAFT_1061268, CC77DRAFT_807065; acetyl-CoA acyltransferase 1: CC77DRAFT_1021580.
(2) Acetoacetyl-CoA + Acetyl-CoA <=> (S)-3-Hydroxy-3-methylglutaryl-CoA. (S)-3-Hydroxy-3-methylglutaryl-CoA + CoA <=> Acetyl-CoA + H2O + Acetoacetyl-CoA (R01978, EC 2.3.3.10). Catalysed by hydroxymethylglutaryl-CoA synthase: CC77DRAFT_1017717.
(3) (S)-3-Hydroxy-3-methylglutaryl-CoA <=> (R)-Mevalonate. Reaction R02082. No gene is listed for this step.
(4) (R)-Mevalonate <=> (R)-5-Phosphomevalonate. ATP + (R)-Mevalonate <=> ADP + (R)-5-Phosphomevalonate (R02245, EC 2.7.1.36). Catalysed by mevalonate kinase: CC77DRAFT_1019990.
(5) (R)-5-Phosphomevalonate <=> (R)-5-Diphosphomevalonate. ATP + (R)-5-Phosphomevalonate <=> ADP + (R)-5-Diphosphomevalonate (R03245, EC 2.7.4.2). Catalysed by phosphomevalonate kinase: CC77DRAFT_985925.
(6) (R)-5-Diphosphomevalonate <=> Isopentenyl diphosphate. ATP + (R)-5-Diphosphomevalonate <=> ADP + Orthophosphate + Isopentenyl diphosphate + CO2 (R01121, EC 4.1.1.33). Catalysed by diphosphomevalonate decarboxylase: CC77DRAFT_1022328.
(7) Isopentenyl diphosphate <=> Dimethylallyl diphosphate (R01123, EC 5.3.3.2). Catalysed by isopentenyl-diphosphate Delta-isomerase: CC77DRAFT_1063791.

## Lycopene biosynthesis, geranylgeranyl-PP => lycopene (module M00097, complete in this genome)
(1) Geranylgeranyl diphosphate <=> Prephytoene diphosphate. 2 Geranylgeranyl diphosphate <=> Diphosphate + Prephytoene diphosphate (R02065, EC 2.5.1.32). Catalysed by 15-cis-phytoene synthase / lycopene beta-cyclase: CC77DRAFT_1026898.
(2) Prephytoene diphosphate <=> 15-cis-Phytoene. Prephytoene diphosphate <=> Diphosphate + 15-cis-Phytoene (R04218, EC 2.5.1.32). Catalysed by 15-cis-phytoene synthase / lycopene beta-cyclase: CC77DRAFT_1026898.
(3) 15-cis-Phytoene <=> 15,9'-dicis-Phytofluene. Reaction R09653. No gene is listed for this step.
(4) 15,9'-dicis-Phytofluene <=> 9,15,9'-tricis-zeta-Carotene. Reaction R09654. No gene is listed for this step.
(5) 9,15,9'-tricis-zeta-Carotene <=> 9,9'-dicis-zeta-Carotene. Reaction R09655. No gene is listed for this step.
(6) 9,9'-dicis-zeta-Carotene <=> 7,9,9'-tricis-Neurosporene. Reaction R09656. No gene is listed for this step.
(7) 7,9,9'-tricis-Neurosporene <=> 7,9,7',9'-tetracis-Lycopene. Reaction R09658. No gene is listed for this step.
(8) 7,9,7',9'-tetracis-Lycopene <=> Lycopene. Reaction R07512. No gene is listed for this step.
(9) From the product of step 2: 15-cis-Phytoene <=> all-trans-Phytofluene. 15-cis-Phytoene + Acceptor <=> all-trans-Phytofluene + Reduced acceptor (R09692, EC 1.3.99.30). Catalysed by phytoene desaturase (3,4-didehydrolycopene-forming): CC77DRAFT_951686.
(10) all-trans-Phytofluene <=> all-trans-zeta-Carotene. all-trans-Phytofluene + Acceptor <=> all-trans-zeta-Carotene + Reduced acceptor (R04787, EC 1.3.99.30). Catalysed by phytoene desaturase (3,4-didehydrolycopene-forming): CC77DRAFT_951686.
(11) all-trans-zeta-Carotene <=> all-trans-Neurosporene. all-trans-zeta-Carotene + Reduced acceptor + Oxygen <=> all-trans-Neurosporene + 2 H2O + Acceptor (R04798, EC 1.3.99.30). Catalysed by phytoene desaturase (3,4-didehydrolycopene-forming): CC77DRAFT_951686.
(12) all-trans-Neurosporene <=> Lycopene. all-trans-Neurosporene + Reduced acceptor + Oxygen <=> Lycopene + Acceptor + 2 H2O (R04800, EC 1.3.99.30). Catalysed by phytoene desaturase (3,4-didehydrolycopene-forming): CC77DRAFT_951686.

## Leucine biosynthesis, 2-oxoisovalerate => 2-oxoisocaproate (module M00432, complete in this genome)
(1) 3-Methyl-2-oxobutanoic acid + Acetyl-CoA <=> alpha-Isopropylmalate. alpha-Isopropylmalate + CoA <=> Acetyl-CoA + 3-Methyl-2-oxobutanoic acid + H2O (R01213, EC 2.3.3.13). Catalysed by 2-isopropylmalate synthase: CC77DRAFT_1016936.
(2) alpha-Isopropylmalate <=> (2R,3S)-3-Isopropylmalate. alpha-Isopropylmalate <=> 2-Isopropylmaleate + H2O (R03968, EC 4.2.1.33). Catalysed by 3-isopropylmalate dehydratase: CC77DRAFT_955795. Then: (2R,3S)-3-Isopropylmalate <=> 2-Isopropylmaleate + H2O (R04001, EC 4.2.1.33). Catalysed by 3-isopropylmalate dehydratase: CC77DRAFT_955795.
(3) (2R,3S)-3-Isopropylmalate => 4-Methyl-2-oxopentanoate. (2R,3S)-3-Isopropylmalate + NAD+ <=> (2S)-2-Isopropyl-3-oxosuccinate + NADH + H+ (R04426, EC 1.1.1.85). Catalysed by 3-isopropylmalate dehydrogenase: CC77DRAFT_1091958. Then: 4-Methyl-2-oxopentanoate + CO2 <=> (2S)-2-Isopropyl-3-oxosuccinate (R01652). Non-enzymatic.

## Neurosporaxanthin biosynthesis, fungi, lycopene => neurosporaxanthin (module M01042, complete in this genome)
(1) Lycopene <=> 3,4-Dehydrolycopene. Lycopene + Reduced acceptor + Oxygen <=> 3,4-Dehydrolycopene + Acceptor + H2O (R07518, EC 1.3.99.30). Catalysed by phytoene desaturase (3,4-didehydrolycopene-forming): CC77DRAFT_951686.
(2) 3,4-Dehydrolycopene <=> Torulene (R10508, EC 5.5.1.19). Catalysed by 15-cis-phytoene synthase / lycopene beta-cyclase: CC77DRAFT_1026898.
(3) Torulene <=> 4'-Apo-beta,psi-caroten-4'-al. Torulene + Oxygen <=> 4'-Apo-beta,psi-caroten-4'-al + 3-Methyl-2-butenal (R09782, EC 1.13.11.59). Catalysed by torulene dioxygenase: CC77DRAFT_1022121, CC77DRAFT_1044489.
(4) 4'-Apo-beta,psi-caroten-4'-al <=> Neurosporaxanthin. 4'-Apo-beta,psi-caroten-4'-al + NAD+ + H2O <=> Neurosporaxanthin + NADH + H+ (R09783, EC 1.2.1.82). Catalysed by beta-apo-4'-carotenal oxygenase: CC77DRAFT_926989.

## Phenylalanine biosynthesis, chorismate => phenylpyruvate => phenylalanine (module M00024, complete in this genome)
(1) Chorismate <=> Prephenate (R01715, EC 5.4.99.5). Catalysed by chorismate mutase: CC77DRAFT_941079.
(2) Prephenate <=> Phenylpyruvate. Prephenate <=> Phenylpyruvate + H2O + CO2 (R01373, EC 4.2.1.51, 4.2.1.91). Catalysed by cyclohexadienyl dehydratase: CC77DRAFT_492883; prephenate dehydratase: CC77DRAFT_139206.
(3) Phenylpyruvate <=> L-Phenylalanine. L-Phenylalanine + 2-Oxoglutarate <=> Phenylpyruvate + L-Glutamate (R00694, EC 2.6.1.1, 2.6.1.5, 2.6.1.57, 2.6.1.9). Catalysed by histidinol-phosphate aminotransferase: CC77DRAFT_1031893, CC77DRAFT_1061284; aromatic amino acid aminotransferase I / 2-aminoadipate transaminase: CC77DRAFT_1049425; aspartate aminotransferase, cytoplasmic: CC77DRAFT_629950; aspartate aminotransferase, mitochondrial: CC77DRAFT_1066078.

## C10-C20 isoprenoid biosynthesis, non-plant eukaryotes (module M00367, complete in this genome)
(1) Dimethylallyl diphosphate + Isopentenyl diphosphate <=> Geranyl diphosphate. Dimethylallyl diphosphate + Isopentenyl diphosphate <=> Diphosphate + Geranyl diphosphate (R01658, EC 2.5.1.1). Catalysed by farnesyl diphosphate synthase: CC77DRAFT_1048567; geranylgeranyl diphosphate synthase, type III: CC77DRAFT_1038810.
(2) Geranyl diphosphate + Isopentenyl diphosphate <=> trans,trans-Farnesyl diphosphate. Geranyl diphosphate + Isopentenyl diphosphate <=> Diphosphate + trans,trans-Farnesyl diphosphate (R02003, EC 2.5.1.10). Catalysed by farnesyl diphosphate synthase: CC77DRAFT_1048567; geranylgeranyl diphosphate synthase, type III: CC77DRAFT_1038810.
(3) trans,trans-Farnesyl diphosphate + Isopentenyl diphosphate <=> Geranylgeranyl diphosphate. trans,trans-Farnesyl diphosphate + Isopentenyl diphosphate <=> Diphosphate + Geranylgeranyl diphosphate (R02061, EC 2.5.1.29). Catalysed by geranylgeranyl diphosphate synthase, type III: CC77DRAFT_1038810.

## Ferricrocin biosynthesis, ornithine => ferricrocin (module M01070, complete in this genome)
(1) L-Ornithine => N5-Hydroxy-L-ornithine. L-Ornithine + NADPH + H+ + Oxygen <=> N5-Hydroxy-L-ornithine + NADP+ + H2O (R10789, EC 1.14.13.195, 1.14.13.196). Catalysed by L-ornithine N5-monooxygenase: CC77DRAFT_1020276, CC77DRAFT_929285.
(2) N5-Hydroxy-L-ornithine => N5-Acetyl-N5-hydroxy-L-ornithine. N5-Hydroxy-L-ornithine + Acetyl-CoA <=> N5-Acetyl-N5-hydroxy-L-ornithine + CoA (R13749, EC 2.3.1.-). Catalysed by N5-hydroxyornithine acetyltransferase: CC77DRAFT_935390.
(3) N5-Acetyl-N5-hydroxy-L-ornithine => Ferricrocin. 3 N5-Acetyl-N5-hydroxy-L-ornithine + 2 Glycine + L-Serine <=> Ferricrocin (R13750). Catalysed by ferricrocin synthase: CC77DRAFT_626812.

## Heme biosynthesis, plants and bacteria, glutamate => heme (module M00121, partly present)
(1) L-Glutamate <=> L-Glutamyl-tRNA(Glu). tRNA(Glu) + L-Glutamate + ATP <=> L-Glutamyl-tRNA(Glu) + Diphosphate + AMP (R05578, EC 6.1.1.17). Catalysed by glutamyl-tRNA synthetase: CC77DRAFT_1018746, CC77DRAFT_1093100.
(2) L-Glutamyl-tRNA(Glu) <=> (S)-4-Amino-5-oxopentanoate. Reaction R04109. No gene is listed for this step.
(3) (S)-4-Amino-5-oxopentanoate <=> 5-Aminolevulinate. 5-Aminolevulinate <=> (S)-4-Amino-5-oxopentanoate (R02272, EC 5.4.3.8). Catalysed by glutamate-1-semialdehyde 2,1-aminomutase: CC77DRAFT_792713.
(4) 5-Aminolevulinate <=> Porphobilinogen. Reaction R00036 (CC77DRAFT_555251), as in step 2 of module M00868.
(5) Porphobilinogen <=> Hydroxymethylbilane. Reaction R00084 (CC77DRAFT_1018015), as in step 3 of module M00868.
(6) Hydroxymethylbilane <=> Uroporphyrinogen III. Reaction R03165 (CC77DRAFT_468041), as in step 4 of module M00868.
(7) Uroporphyrinogen III <=> Coproporphyrinogen III. Reaction R03197 (CC77DRAFT_1008148), as in step 5 of module M00868.
(8) Coproporphyrinogen III <=> Protoporphyrinogen IX. Reaction R03220 (CC77DRAFT_941987), as in step 6 of module M00868.
(9) Protoporphyrinogen IX <=> Protoporphyrin. Reaction R03222 (CC77DRAFT_1093189), as in step 7 of module M00868.
(10) Protoporphyrin <=> Heme. Reaction R00310 (CC77DRAFT_1015378), as in step 8 of module M00868.

## Photorespiration (module M00532, partly present)
(1) D-Ribulose 1,5-bisphosphate <=> 2-Phosphoglycolate + 3-Phospho-D-glycerate. Reaction R03140. No gene is listed for this step.
(2) 2-Phosphoglycolate <=> Glycolate. Reaction R01334. No gene is listed for this step.
(3) Glycolate + Oxygen <=> Glyoxylate + Hydrogen peroxide (R00475, EC 1.1.3.15). Catalysed by (S)-2-hydroxy-acid oxidase: CC77DRAFT_1085429, CC77DRAFT_285449.
(4) Hydrogen peroxide <=> Oxygen. 2 Hydrogen peroxide <=> Oxygen + 2 H2O (R00009, EC 1.11.1.6). Catalysed by catalase: CC77DRAFT_1013212, CC77DRAFT_1015224, CC77DRAFT_1023836, CC77DRAFT_1064677, CC77DRAFT_1097549, CC77DRAFT_970215.
(5) From the product of step 3: Glyoxylate + L-Glutamate <=> 2-Oxoglutarate + Glycine. Glycine + 2-Oxoglutarate <=> Glyoxylate + L-Glutamate (R00372, EC 2.6.1.44). Catalysed by alanine-glyoxylate transaminase / serine-glyoxylate transaminase / serine-pyruvate transaminase: CC77DRAFT_930424.
Alternative to step 5: Glyoxylate => Glycine. L-Alanine + Glyoxylate <=> Pyruvate + Glycine (R00369, EC 2.6.1.44). Catalysed by alanine-glyoxylate transaminase / serine-glyoxylate transaminase / serine-pyruvate transaminase: CC77DRAFT_930424.
(6) Glycine <=> L-Serine. 5,10-Methylenetetrahydrofolate + Glycine + H2O <=> Tetrahydrofolate + L-Serine (R00945, EC 2.1.2.1). Catalysed by glycine hydroxymethyltransferase: CC77DRAFT_1038205, CC77DRAFT_996946.
(7) L-Serine + Glyoxylate <=> Hydroxypyruvate + Glycine (R00588, EC 2.6.1.45). Catalysed by alanine-glyoxylate transaminase / serine-glyoxylate transaminase / serine-pyruvate transaminase: CC77DRAFT_930424.
(8) Hydroxypyruvate <=> D-Glycerate. D-Glycerate + NAD+ <=> Hydroxypyruvate + NADH + H+ (R01388, EC 1.1.1.26, 1.1.1.81). Catalysed by glyoxylate reductase: CC77DRAFT_1023842; glyoxylate/hydroxypyruvate reductase: CC77DRAFT_1061793. Alternatively: D-Glycerate + NADP+ <=> Hydroxypyruvate + NADPH + H+ (R01392, EC 1.1.1.79, 1.1.1.81). Catalysed by glyoxylate/hydroxypyruvate reductase: CC77DRAFT_1061793.
(9) D-Glycerate <=> 3-Phospho-D-glycerate. ATP + D-Glycerate <=> ADP + 3-Phospho-D-glycerate (R01514, EC 2.7.1.31). Catalysed by D-glycerate 3-kinase: CC77DRAFT_215039.
(10) From the product of step 7: Glycine <=> Ammonia. Glycine + Tetrahydrofolate + NAD+ <=> 5,10-Methylenetetrahydrofolate + Ammonia + CO2 + NADH + H+ (R01221, EC 1.4.1.27). Catalysed by glycine cleavage system P protein (glycine dehydrogenase): CC77DRAFT_955960; glycine cleavage system T protein (aminomethyltransferase): CC77DRAFT_949610; glycine cleavage system H protein: CC77DRAFT_1059091.

## Siroheme biosynthesis, glutamyl-tRNA => siroheme (module M00846, partly present)
(1) L-Glutamyl-tRNA(Glu) <=> (S)-4-Amino-5-oxopentanoate. Reaction R04109. No gene is listed for this step.
(2) (S)-4-Amino-5-oxopentanoate <=> 5-Aminolevulinate. Reaction R02272 (CC77DRAFT_792713), as in step 3 of module M00121.
(3) 5-Aminolevulinate <=> Porphobilinogen. Reaction R00036 (CC77DRAFT_555251), as in step 2 of module M00868.
(4) Porphobilinogen <=> Hydroxymethylbilane. Reaction R00084 (CC77DRAFT_1018015), as in step 3 of module M00868.
(5) Hydroxymethylbilane <=> Uroporphyrinogen III. Reaction R03165 (CC77DRAFT_468041), as in step 4 of module M00868.
(6) Uroporphyrinogen III <=> Precorrin 2. 2 S-Adenosyl-L-methionine + Uroporphyrinogen III <=> 2 S-Adenosyl-L-homocysteine + Precorrin 2 (R03194, EC 2.1.1.107). Catalysed by uroporphyrin-III C-methyltransferase: CC77DRAFT_6163.
(7) Precorrin 2 <=> Sirohydrochlorin. Precorrin 2 + NAD+ <=> Sirohydrochlorin + NADH + H+ (R03947, EC 1.3.1.76). Catalysed by precorrin-2 dehydrogenase / sirohydrochlorin ferrochelatase: CC77DRAFT_938306.
(8) Sirohydrochlorin <=> Siroheme. Siroheme + 2 H+ <=> Fe2+ + Sirohydrochlorin (R02864, EC 4.99.1.4). Catalysed by precorrin-2 dehydrogenase / sirohydrochlorin ferrochelatase: CC77DRAFT_938306.

## Tryptophan biosynthesis, chorismate => tryptophan (module M00023, partly present)
(1) Chorismate <=> Anthranilate. Chorismate + Ammonia <=> Anthranilate + Pyruvate + H2O (R00985, EC 4.1.3.27). Catalysed by anthranilate synthase component I: CC77DRAFT_1024850; anthranilate synthase / indole-3-glycerol phosphate synthase / phosphoribosylanthranilate isomerase: CC77DRAFT_248905. Alternatively: Chorismate + L-Glutamine <=> Anthranilate + Pyruvate + L-Glutamate (R00986, EC 4.1.3.27). Catalysed by anthranilate synthase component I: CC77DRAFT_1024850; anthranilate synthase / indole-3-glycerol phosphate synthase / phosphoribosylanthranilate isomerase: CC77DRAFT_248905.
(2) Anthranilate <=> N-(5-Phospho-D-ribosyl)anthranilate. N-(5-Phospho-D-ribosyl)anthranilate + Diphosphate <=> Anthranilate + 5-Phospho-alpha-D-ribose 1-diphosphate (R01073, EC 2.4.2.18). Catalysed by anthranilate phosphoribosyltransferase: CC77DRAFT_932747.
(3) N-(5-Phospho-D-ribosyl)anthranilate <=> 1-(2-Carboxyphenylamino)-1-deoxy-D-ribulose 5-phosphate (R03509, EC 5.3.1.24). Catalysed by anthranilate synthase / indole-3-glycerol phosphate synthase / phosphoribosylanthranilate isomerase: CC77DRAFT_248905.
(4) 1-(2-Carboxyphenylamino)-1-deoxy-D-ribulose 5-phosphate <=> Indoleglycerol phosphate. 1-(2-Carboxyphenylamino)-1-deoxy-D-ribulose 5-phosphate <=> Indoleglycerol phosphate + CO2 + H2O (R03508, EC 4.1.1.48). Catalysed by anthranilate synthase / indole-3-glycerol phosphate synthase / phosphoribosylanthranilate isomerase: CC77DRAFT_248905.
(5) Indoleglycerol phosphate <=> L-Tryptophan. Reaction R02722. No gene is listed for this step.

## Pantothenate biosynthesis, valine/L-aspartate => pantothenate (module M00119, partly present)
(1) L-Valine <=> 3-Methyl-2-oxobutanoic acid. Reaction R01214 (CC77DRAFT_1015420, CC77DRAFT_1019197, CC77DRAFT_1020056, CC77DRAFT_222929), as in step 5 of module M00019.
(2) 3-Methyl-2-oxobutanoic acid <=> 2-Dehydropantoate. 5,10-Methylenetetrahydrofolate + 3-Methyl-2-oxobutanoic acid + H2O <=> Tetrahydrofolate + 2-Dehydropantoate (R01226, EC 2.1.2.11). Catalysed by 3-methyl-2-oxobutanoate hydroxymethyltransferase: CC77DRAFT_175941.
(3) 2-Dehydropantoate <=> (R)-Pantoate. (R)-Pantoate + NADP+ <=> 2-Dehydropantoate + NADPH + H+ (R02472, EC 1.1.1.169). Catalysed by 2-dehydropantoate 2-reductase: CC77DRAFT_1026560, CC77DRAFT_166656, CC77DRAFT_507955, CC77DRAFT_970925.
(4) New starting compound: L-Aspartate <=> beta-Alanine. L-Aspartate <=> beta-Alanine + CO2 (R00489, EC 4.1.1.15). Catalysed by glutamate decarboxylase: CC77DRAFT_1057766, CC77DRAFT_637765, CC77DRAFT_973065.
(5) (R)-Pantoate + beta-Alanine <=> Pantothenate. ATP + (R)-Pantoate + beta-Alanine <=> AMP + Diphosphate + Pantothenate (R02473, EC 6.3.2.1). Catalysed by pantoate--beta-alanine ligase: CC77DRAFT_1009050.

## Ornithine-ammonia cycle (module M00978, partly present)
(1) Ammonia <=> L-Glutamine. ATP + L-Glutamate + Ammonia <=> ADP + Orthophosphate + L-Glutamine (R00253, EC 6.3.1.2). Catalysed by glutamine synthetase: CC77DRAFT_1021711, CC77DRAFT_926595.
(2) L-Glutamine <=> Carbamoyl phosphate. 2 ATP + L-Glutamine + HCO3- + H2O <=> 2 ADP + Orthophosphate + L-Glutamate + Carbamoyl phosphate (R00575, EC 6.3.5.5). Catalysed by carbamoyl-phosphate synthase large subunit: CC77DRAFT_1024496; carbamoyl-phosphate synthase / aspartate carbamoyltransferase: CC77DRAFT_989762.
(3) Carbamoyl phosphate <=> L-Citrulline. Carbamoyl phosphate + L-Ornithine <=> Orthophosphate + L-Citrulline (R01398, EC 2.1.3.3). Catalysed by ornithine carbamoyltransferase: CC77DRAFT_940672.
(4) L-Citrulline <=> N-(L-Arginino)succinate. ATP + L-Citrulline + L-Aspartate <=> AMP + Diphosphate + N-(L-Arginino)succinate (R01954, EC 6.3.4.5). Catalysed by argininosuccinate synthase: CC77DRAFT_1032761.
(5) N-(L-Arginino)succinate <=> L-Arginine. N-(L-Arginino)succinate <=> Fumarate + L-Arginine (R01086, EC 4.3.2.1). Catalysed by argininosuccinate lyase: CC77DRAFT_926990.
(6) L-Arginine <=> CO2 + Ammonia. Reaction R13308. No gene is listed for this step.

## Fusarinine C biosynthesis, ornithine => fusarinine C (module M01071, partly present)
(1) (R)-Mevalonate <=> Mevalonyl-CoA (R13751). Catalysed by mevalonyl-CoA ligase: CC77DRAFT_69691.
(2) Mevalonyl-CoA => Anhydromevalonyl-CoA. Reaction R13752. No gene is listed for this step.
(3) New starting compound: L-Ornithine => N5-Hydroxy-L-ornithine. L-Ornithine + NADH + H+ + Oxygen <=> N5-Hydroxy-L-ornithine + NAD+ + H2O (R10790, EC 1.14.13.196). Catalysed by L-ornithine N5-monooxygenase: CC77DRAFT_1020276, CC77DRAFT_929285. Alternatively: Reaction R10789 (CC77DRAFT_1020276, CC77DRAFT_929285), as in step 1 of module M01070.
